AGORA2 Escherichia coli O104 H4 str Ec11 9941: Glutathione metabolism
Organism: Escherichia coli O104 H4 str Ec11 9941
12 reactions and 24 genes.

1. Alanyl Aminopeptidase (Cys-Gly) (AMPTASECG), EC 3.4.11.1, 3.4.11.2, 3.4.11.23, 3.4.13.-, 3.4.13.18
   L-cysteinylglycine + H2O -> L-cysteine + Glycine  (cytosol)
   Genes: (AK817_RS15900 or WP_001018194.1) or AK817_RS13905 or AK817_RS03185 or AK817_RS20160 or AK817_RS16390 or AK817_RS19620 or (WP_000133582.1 or AK817_RS03870) or (AK817_RS19620 or AK817_RS14670)

2. Gamma-Glutamylcysteine Synthetase (GLUCYS), EC 6.3.2.2
   ATP + L-cysteine + L-glutamate -> ADP + gamma-L-Glutamyl-L-cysteine + H+ + phosphate  (cytosol)
   Genes: WP_000611800.1 or AK817_RS04605 or WP_001130707.1

3. Glutathione Synthetase (GTHS), EC 6.3.2.3
   ATP + gamma-L-Glutamyl-L-cysteine + Glycine -> ADP + Reduced glutathione + H+ + phosphate  (cytosol)
   Genes: WP_000593273.1 or AK817_RS06050

4. Glutathione: 15-HPETE oxidoreductase (GOR)
   15(S)-HPETE(1-) + 2 Reduced glutathione <-> Oxidized glutathione + H2O + (15S)-15-Hydroxy-5,8,11-cis-13-trans-eicosatetraenoate  (cytosol)
   Genes: WP_001154183.1 or AK817_RS25385

5. glutathione disulfide reductase (GTHRD), EC 1.8.1.7
   2 Reduced glutathione + NADP+ <-> Oxidized glutathione + H+ + NADPH  (cytosol)
   Genes: WP_000160808.1 or AK817_RS09430

6. Glutathione Peroxidase (GTHP), EC 1.11.1.9
   2 Reduced glutathione + Hydrogen peroxide -> Oxidized glutathione + 2 H2O  (cytosol)
   Genes: (WP_001154183.1 or AK817_RS25385) or (AK817_RS25385 or WP_001154183.1)

7. Glutathione:poly(4-glutamyl-cysteinyl)glycine 4-glutamylcysteinyltransferase (PGCGGCT)
   (gamma-Glutamylcysteine)n-glycine + Reduced glutathione <-> [Glu(-Cys)]n+1-Gly + Glycine  (cytosol)
   Genes: WP_000595090.1

8. 5-Oxoproline Amidohydrolase (ATP-Hydrolysing) (Ir) (OPAHir), EC 3.5.2.9
   5-oxoprolinate + ATP + 2 H2O -> ADP + L-glutamate + H+ + phosphate  (cytosol)
   Genes: AK817_RS05995 or WP_000105559.1

9. (5-Glutamyl)-peptide:amino-acid 5-glutamyltransferase (5GLUP5T1), EC 2.3.2.2
   L-3-Cyanoalanine + L-glutamate + H+ <-> gamma-Glutamyl-beta-cyanoalanine + H2O  (cytosol)
   Genes: AK817_RS09010

10. (5-Glutamyl)-peptide:amino-acid 5-glutamyltransferase (5GLUP5T2), EC 2.3.2.2
   L-3-Cyanoalanine + L-glutamate + 2 H+ -> gamma-Glutamyl-3-aminopropiononitrile + CO2 + H2O  (cytosol)
   Genes: AK817_RS09010

11. Gamma-glutamyltransferase (GGTA), EC 2.3.2.2
   L-cysteinylglycine + L-glutamate -> Reduced glutathione + H2O  (cytosol)
   Genes: AK817_RS09010

12. trypanothione:hydroperoxide oxidoreductase (TPTHOR)
   N1,N8-Bis(glutathionyl)spermidine + Hydroperoxide <-> H2O + ROH + Trypanothione disulfide  (cytosol)
   Genes: WP_001068682.1